One subsystem of SRR9222438.asm1 (Gibbons-Lab/2021_microbiome_course_data), a genome-scale metabolic model of an organism or community that the file does not name: 57 reactions and 4 genes.
The model file names no subsystems; reactions are grouped by the subsystem or pathway that their identifiers have in BiGG, VMH, KEGG or MetaCyc, so a group may be only a fragment of its pathway.

1. 4-aminobutyrate transport via diffusion (extracellular to periplasm)
   4-Aminobutanoate [extracellular space] ⇌ 4-Aminobutanoate [periplasm]
   Rhea 35035, 35036; MetaNetX MNXR94993

2. Acetoacetate transport via diffusion (extracellular to periplasm)
   Acetoacetate [extracellular space] ⇌ Acetoacetate [periplasm]
   Rhea 29751, 29752; MetaNetX MNXR95208

3. Adenine transport via diffusion (extracellular to periplasm)
   Adenine [extracellular space] ⇌ Adenine [periplasm]
   MetaNetX MNXR95445

4. Agmatine transport via diffusion (extracellular to periplasm)
   Agmatine [extracellular space] ⇌ Agmatine [periplasm]
   MetaNetX MNXR95556

5. L-alanine transport via diffusion (extracellular to periplasm)
   L-Alanine [extracellular space] ⇌ L-Alanine [periplasm]
   MetaNetX MNXR95706

6. Allose transport via diffusion (extracellular to periplasm)
   D-Allose [extracellular space] ⇌ D-Allose [periplasm]
   MetaNetX MNXR95776

7. GlcNAc-anhMurNAc transport via diffusion (extracellular to periplasm)
   N-Acetyl-D-glucosamine(anhydrous)N-Acetylmuramic acid [extracellular space] ⇌ N-Acetyl-D-glucosamine(anhydrous)N-Acetylmuramic acid [periplasm]
   MetaNetX MNXR95839

8. L-arginine transport via diffusion (extracellular to periplasm)
   L-Arginine [extracellular space] ⇌ L-Arginine [periplasm]
   Rhea 32143, 32144; MetaNetX MNXR95951

9. L-asparagine transport via diffusion (extracellular to periplasm)
   L-Asparagine [extracellular space] ⇌ L-Asparagine [periplasm]
   MetaNetX MNXR96069

10. Butyrate transport via diffusion (extracellular to periplasm)
   Butyrate (n-C4:0) [extracellular space] ⇌ Butyrate (n-C4:0) [periplasm]
   MetaNetX MNXR96352

11. Calcium (Ca+2) transport via diffusion (extracellular to periplasm), EC 3.6.3.8
   Calcium [extracellular space] ⇌ Calcium [periplasm]
   Rhea 29671, 29672; MetaNetX MNXR96436

12. Cadmium (Cd+2) transport via diffusion (extracellular to periplasm)
   Cadmium [extracellular space] ⇌ Cadmium [periplasm]
   Rhea 28707, 28708; MetaNetX MNXR96499

13. Chloramphenicol transport via diffusion (extracellular to periplasm)
   Chloramphenicol [extracellular space] ⇌ Chloramphenicol [periplasm]
   Rhea 35287, 35288; MetaNetX MNXR96808

14. CO2 transport via diffusion (extracellular to periplasm)
   CO2 [extracellular space] ⇌ CO2 [periplasm]
   Genes: none (spontaneous)
   MetaNetX MNXR96810

15. D-cysteine transport via diffusion (extracellular to periplasm)
   D-Cysteine [extracellular space] ⇌ D-Cysteine [periplasm]
   MetaNetX MNXR96997

16. 1,5-Diaminopentane transport via diffusion (extracellular to periplasm)
   1,5-Diaminopentane [extracellular space] ⇌ 1,5-Diaminopentane [periplasm]
   MetaNetX MNXR97147

17. Decanoate transport via diffusion (extracellular to periplasm)
   Decanoate (n-C10:0) [extracellular space] ⇌ Decanoate (n-C10:0) [periplasm]
   MetaNetX MNXR97181

18. Doxorubicin transport via diffusion (extracellular to periplasm)
   Doxorubicin [extracellular space] ⇌ Doxorubicin [periplasm]
   Rhea 35079, 35080; MetaNetX MNXR97760

19. Iron (II) transport via diffusion (extracellular to periplasm)
   Fe2+ [extracellular space] ⇌ Fe2+ [periplasm]
   Genes: k141_18_60
   Rhea 28486, 28487; MetaNetX MNXR99505

20. Fumarate transport via diffusion (extracellular to periplasm)
   Fumarate [extracellular space] ⇌ Fumarate [periplasm]
   MetaNetX MNXR99715

21. Fusidic acid transport via diffusion (extracellular to periplasm)
   Fusidic acid [extracellular space] ⇌ Fusidic acid [periplasm]
   Rhea 35103, 35104; MetaNetX MNXR99717

22. D-glucuronat transport via diffusion (extracellular to periplasm)
   D-Glucuronate [extracellular space] ⇌ D-Glucuronate [periplasm]
   MetaNetX MNXR100235

23. L-glutamine transport via diffusion (extracellular to periplasm)
   L-Glutamine [extracellular space] ⇌ L-Glutamine [periplasm]
   MetaNetX MNXR100259

24. Glycine betaine transport via diffusion (extracellular to periplasm)
   Glycine betaine [extracellular space] ⇌ Glycine betaine [periplasm]
   Rhea 28943, 28944; MetaNetX MNXR100317

25. Glycine transport via diffusion (extracellular to periplasm)
   Glycine [extracellular space] ⇌ Glycine [periplasm]
   MetaNetX MNXR100371

26. H2O transport via diffusion (extracellular to periplasm)
   H2O [extracellular space] ⇌ H2O [periplasm]
   Genes: none (spontaneous)
   Rhea 29667, 29668; MetaNetX MNXR98641

27. Hydrogen transport via diffusion (extracellular to periplasm)
   Hydrogen [extracellular space] ⇌ Hydrogen [periplasm]
   Genes: k141_13_111 and k141_13_114 and k141_13_115
   MetaNetX MNXR100495

28. Hexanoate transport via diffusion (extracellular to periplasm)
   Hexanoate (n-C6:0) [extracellular space] ⇌ Hexanoate (n-C6:0) [periplasm]
   MetaNetX MNXR100750

29. Indole transport via diffusion (extracellular to periplasm)
   Indole [extracellular space] ⇌ Indole [periplasm]
   MetaNetX MNXR100836

30. L-alanyl-L-glutamate transport via diffusion (extracellular to periplasm)
   L-alanine-L-glutamate [extracellular space] ⇌ L-alanine-L-glutamate [periplasm]
   Rhea 35135, 35136; MetaNetX MNXR101005

31. D-Malate transport via diffusion (extracellular to periplasm)
   D-Malate [extracellular space] ⇌ D-Malate [periplasm]
   MetaNetX MNXR101341

32. Malate transport via diffusion (extracellular to periplasm)
   L-Malate [extracellular space] ⇌ L-Malate [periplasm]
   MetaNetX MNXR101367

33. Methanol transport via diffusion (extracellular to periplasm)
   Methanol [extracellular space] ⇌ Methanol [periplasm]
   Genes: none (spontaneous)
   Rhea 34871, 34872; MetaNetX MNXR101464

34. D-methionine transport via diffusion (extracellular to periplasm)
   D-Methionine [extracellular space] ⇌ D-Methionine [periplasm]
   Rhea 34911, 34912; MetaNetX MNXR101473

35. L-methionine transport via diffusion (extracellular to periplasm)
   L-Methionine [extracellular space] ⇌ L-Methionine [periplasm]
   MetaNetX MNXR101493

36. Magnesium (Mg+2) transport via diffusion (extracellular to periplasm)
   Magnesium [extracellular space] ⇌ Magnesium [periplasm]
   Rhea 29827, 29828; MetaNetX MNXR101507

37. Ammonia transport via diffusion (extracellular to periplasm)
   Ammonium [extracellular space] ⇌ Ammonium [periplasm]
   Genes: none (spontaneous)
   Rhea 28747, 28748; MetaNetX MNXR101950

38. Nitrate transport via diffusion (extracellular to periplasm)
   Nitrate [extracellular space] ⇌ Nitrate [periplasm]
   Rhea 34923, 34924; MetaNetX MNXR101992

39. Oxygen transport via diffusion (extracellular to periplasm)
   O2 [extracellular space] ⇌ O2 [periplasm]
   Genes: none (spontaneous)
   MetaNetX MNXR102090

40. Octanoate transport via diffusion (extracellular to periplasm)
   Octanoate (n-C8:0) [extracellular space] ⇌ Octanoate (n-C8:0) [periplasm]
   Rhea 29759, 29760; MetaNetX MNXR99126

41. Ornithine transport via diffusion (extracellular to periplasm)
   Ornithine [extracellular space] ⇌ Ornithine [periplasm]
   MetaNetX MNXR102223

42. Phenethylamine transport via diffusion (extracellular to periplasm)
   Phenethylamine [extracellular space] ⇌ Phenethylamine [periplasm]
   Rhea 29743, 29744; MetaNetX MNXR102462

43. Pantothenate transport via diffusion (extracellular to periplasm)
   (R)-Pantothenate [extracellular space] ⇌ (R)-Pantothenate [periplasm]
   Rhea 34975, 34976; MetaNetX MNXR103051

44. Propionate transport via diffusion
   Propionate (n-C3:0) [extracellular space] ⇌ Propionate (n-C3:0) [periplasm]
   MetaNetX MNXR103094

45. L-Prolinylglycine transport via diffusion (extracellular to periplasm)
   L-Prolinylglycine [extracellular space] ⇌ L-Prolinylglycine [periplasm]
   MetaNetX MNXR103191

46. L-proline transport via diffusion (extracellular to periplasm)
   L-Proline [extracellular space] ⇌ L-Proline [periplasm]
   MetaNetX MNXR103213

47. Putrescine transport via diffusion (extracellular to periplasm)
   Putrescine [extracellular space] ⇌ Putrescine [periplasm]
   MetaNetX MNXR103339

48. Ribose transport via diffusion (extracellular to periplasm)
   D-Ribose [extracellular space] ⇌ D-Ribose [periplasm]
   MetaNetX MNXR104036

49. L-serine transport via diffusion (extracellular to periplasm)
   L-Serine [extracellular space] ⇌ L-Serine [periplasm]
   Rhea 35031, 35032; MetaNetX MNXR104354

50. Sulfite transport via diffusion (extracellular to periplasm)
   Sulfite [extracellular space] ⇌ Sulfite [periplasm]
   MetaNetX MNXR104460

51. Sulfate transport via diffusion (extracellular to periplasm)
   Sulfate [extracellular space] ⇌ Sulfate [periplasm]
   Rhea 34983, 34984; MetaNetX MNXR104469

52. Spermidine transport via diffusion (extracellular to periplasm)
   Spermidine [extracellular space] ⇌ Spermidine [periplasm]
   Rhea 35039, 35040; MetaNetX MNXR104495

53. Tartrate transport via diffusion (extracellular to periplasm)
   L-tartrate [extracellular space] ⇌ L-tartrate [periplasm]
   MetaNetX MNXR104724

54. L-threonine transport via diffusion (extracellular to periplasm)
   L-Threonine [extracellular space] ⇌ L-Threonine [periplasm]
   Rhea 35019, 35020; MetaNetX MNXR104852

55. Tetracycline transport via diffusion (extracellular to periplasm)
   Tetracycline [extracellular space] ⇌ Tetracycline [periplasm]
   Rhea 35239, 35240; MetaNetX MNXR104976

56. Uracil transport via diffusion (extracellular to periplasm)
   Uracil [extracellular space] ⇌ Uracil [periplasm]
   Rhea 27318, 27319; MetaNetX MNXR105147

57. Urea transport via diffusion (extracellular to periplasm)
   Urea [extracellular space] ⇌ Urea [periplasm]
   Rhea 32799, 32800; MetaNetX MNXR105156

Subsystem: Transport, Outer Membrane Porin